bg11-EX_photon_e127.48-EX_fe2_e6.61eminus05-EX_fe3_e6.02eminus05-wt_28h_mv_30Context_Model (extrevaro/e-merlin): Cofactor and Prosthetic Group Biosynthesis
Organism: an organism or community that the file does not name
65 reactions and 67 genes.
The model file names no subsystems; reactions are grouped by the subsystem or pathway that their identifiers have in BiGG, VMH, KEGG or MetaCyc, so a group may be only a fragment of its pathway.

1. Aspartate 1-decarboxylase (ASP1DC), EC 4.1.1.11, 4.1.1.15
   H+ + L-Aspartate → CO2 + Beta-Alanine  (cytosol)
   Genes: SGL_RS04385 or SGL_RS14880

2. Pantothenate synthase (PANTS), EC 6.3.2.1
   ATP C10H12N5O13P3 + Beta-Alanine + (R)-Pantoate → H+ + Diphosphate + AMP C10H12N5O7P + (R)-Pantothenate  (cytosol)
   Genes: SGL_RS10105

3. Pantothenate kinase (PNTK), EC 2.7.1.33
   ATP C10H12N5O13P3 + (R)-Pantothenate → ADP C10H12N5O10P2 + H+ + D-4'-Phosphopantothenate  (cytosol)
   Genes: SGL_RS09870

4. L-aspartate oxidase (ASPO6), EC 1.4.3.16
   L-Aspartate + O2 → H+ + Hydrogen peroxide + Iminoaspartate  (cytosol)
   Genes: SGL_RS17230

5. Quinolinate synthase (QULNS), EC 2.5.1.72
   Iminoaspartate + Dihydroxyacetone phosphate → 2 H2O + Phosphate + Quinolinate  (cytosol)
   Genes: SGL_RS17340

6. Nicotinate-nucleotide diphosphorylase (carboxylating) (NNDPR), EC 2.4.2.19
   2 H+ + 5-Phospho-alpha-D-ribose 1-diphosphate + Quinolinate → CO2 + Diphosphate + Nicotinate D-ribonucleotide  (cytosol)
   Genes: SGL_RS11305

7. Adenosyl cobinamide phosphate guanyltransferase (ACBIPGT), EC 2.7.7.62
   H+ + Adenosyl cobinamide phosphate + GTP C10H12N5O14P3 → Adenosine-GDP-cobinamide + Diphosphate  (cytosol)
   Genes: SGL_RS13535

8. Adenosylcobalamin 5'-phosphate synthase (ADOCBLS), EC 2.7.8.26
   Adenosine-GDP-cobinamide + N1-(alpha-D-ribosyl)-5,6-dimethylbenzimidazole → GMP C10H12N5O8P + H+ + Adenosylcobalamin  (cytosol)
   Genes: SGL_RS14280

9. Dethiobiotin synthase (DBTS), EC 6.3.3.3
   ATP C10H12N5O13P3 + CO2 + 7,8-Diaminononanoate ⇌ ADP C10H12N5O10P2 + 3 H+ + Phosphate + Dethiobiotin  (cytosol)
   Genes: SGL_RS15560

10. Adenosylcobyric acid synthase (glutamine-hydrolysing) (ADCYRS), EC 6.3.5.10
   4 H2O + 4 ATP C10H12N5O13P3 + Adenosyl cobyrinate diamide + 4 L-Glutamine → 4 ADP C10H12N5O10P2 + 4 H+ + 4 Phosphate + 4 L-Glutamate + Adenosyl-cobyric acid  (cytosol)
   Genes: SGL_RS15620

11. Gamma-glutamylcysteine synthetase (GLUCYS), EC 6.3.2.2
   ATP C10H12N5O13P3 + L-Glutamate + L-Cysteine → ADP C10H12N5O10P2 + H+ + Phosphate + Gamma-L-Glutamyl-L-cysteine  (cytosol)
   Genes: SGL_RS12490

12. Glutathione synthetase (GTHS), EC 6.3.2.3
   ATP C10H12N5O13P3 + Glycine + Gamma-L-Glutamyl-L-cysteine → ADP C10H12N5O10P2 + H+ + Phosphate + Reduced glutathione  (cytosol)
   Genes: SGL_RS06800

13. Glutamyl-tRNA synthetase (GLUTRS), EC 6.1.1, 6.1.1.17, 6.1.1.24
   ATP C10H12N5O13P3 + L-Glutamate + TRNA (Glu) → Diphosphate + AMP C10H12N5O7P + L-Glutamyl-tRNA(Glu)  (cytosol)
   Genes: SGL_RS14665

14. Glutamyl-tRNA reductase (GLUTRR), EC 1.2.1.70
   H+ + NADPH + L-Glutamyl-tRNA(Glu) → NADP+ + TRNA (Glu) + L-Glutamate 1-semialdehyde  (cytosol)
   Genes: SGL_RS07880

15. Glutamate-1-semialdehyde aminotransferase (G1SAT), EC 5.4.3.8
   L-Glutamate 1-semialdehyde → 5-Amino-4-oxopentanoate  (cytosol)
   Genes: SGL_RS13390

16. Porphobilinogen synthase (PPBNGS), EC 4.2.1.24
   2 5-Amino-4-oxopentanoate → 2 H2O + H+ + Porphobilinogen  (cytosol)
   Genes: SGL_RS09590

17. Hydroxymethylbilane synthase (HMBS), EC 2.5.1.61, 4.3.1.8
   H2O + 4 Porphobilinogen → 4 Ammonium + Hydroxymethylbilane  (cytosol)
   Genes: SGL_RS07710

18. Uroporphyrinogen-III synthase (UPP3S), EC 4.2.1.75
   Hydroxymethylbilane → H2O + Uroporphyrinogen III  (cytosol)
   Genes: SGL_RS12770

19. Uroporphyrinogen methyltransferase (UPP3MT), EC 2.1.1.107
   2 S-Adenosyl-L-methionine + Uroporphyrinogen III → H+ + 2 S-Adenosyl-L-homocysteine + Dihydrosirohydrochlorin  (cytosol)
   Genes: SGL_RS14480

20. Uroporphyrinogen decarboxylase (uroporphyrinogen III) (UPPDC1), EC 4.1.1.37
   4 H+ + Uroporphyrinogen III → 4 CO2 + Coproporphyrinogen III  (cytosol)
   Genes: SGL_RS16675

21. Coproporphyrinogen oxidase (O2 required) (CPPPGO), EC 1.3.3.3
   2 H+ + O2 + Coproporphyrinogen III → 2 H2O + 2 CO2 + Protoporphyrinogen IX  (cytosol)
   Genes: SGL_RS03345

22. Protoporphyrinogen oxidase (aerobic) (PPPGO), EC 1.3.3.4
   1.5 O2 + Protoporphyrinogen IX → 3 H2O + Protoporphyrin  (cytosol)
   Genes: SGL_RS03055 or SGL_RS09640

23. Ferrochelatase (FCLT), EC 4.99.1.1
   Fe2+ + Protoporphyrin → 2 H+ + Protoheme C34H30FeN4O4  (cytosol)
   Genes: SGL_RS15155

24. Heme O synthase (HEMEOS), EC 2.5.1.-
   H2O + Protoheme C34H30FeN4O4 + Farnesyl diphosphate → Diphosphate + Heme O C49H56FeN4O5  (cytosol)
   Genes: SGL_RS10195

25. Heme A synthase (HEMEAS), EC 1.3
   H2O + Heme O C49H56FeN4O5 → 4 H+ + Heme A C49H55FeN4O6  (cytosol)
   Genes: SGL_RS10200

26. Oxygen Independent coproporphyrinogen-III oxidase (CPPPGO2), EC 1.3.98.3, 1.3.99.22
   2 S-Adenosyl-L-methionine + Coproporphyrinogen III → 2 CO2 + 2 5'-Deoxyadenosine + 2 L-Methionine + Protoporphyrinogen IX  (cytosol)
   Genes: SGL_RS05455 or SGL_RS10380

27. Dihydrofolate synthase (DHFS), EC 6.3.2.12, 6.3.2.17
   ATP C10H12N5O13P3 + L-Glutamate + Dihydropteroate → ADP C10H12N5O10P2 + H+ + Phosphate + 7,8-Dihydrofolate  (cytosol)
   Genes: SGL_RS08710

28. Dihydrofolate reductase (DHFR), EC 1.5.1.3
   H+ + NADPH + 7,8-Dihydrofolate ⇌ NADP+ + 5,6,7,8-Tetrahydrofolate  (cytosol)
   Genes: SGL_RS05470

29. 8-amino-7-oxononanoate synthase (AOXSr), EC 2.3.1.47
   H+ + L-Alanine + Pimeloyl-CoA ⇌ CO2 + CoA + 8-Amino-7-oxononanoate  (cytosol)
   Genes: SGL_RS14860

30. Isopentenyl-diphosphate D-isomerase (IPDDI), EC 5.3.3.2
   Isopentenyl diphosphate ⇌ Dimethylallyl diphosphate  (cytosol)
   Genes: SGL_RS11230

31. Dimethylallyltranstransferase (DMATT), EC 2.5.1.1
   Dimethylallyl diphosphate + Isopentenyl diphosphate → Diphosphate + Geranyl diphosphate  (cytosol)
   Genes: SGL_RS02445

32. Geranyltranstransferase (GRTT), EC 2.5.1.10
   Geranyl diphosphate + Isopentenyl diphosphate → Diphosphate + Farnesyl diphosphate  (cytosol)
   Genes: SGL_RS02445

33. GTP cyclohydrolase I (GTPCI), EC 3.5.4.16
   H2O + GTP C10H12N5O14P3 → H+ + Formate + 2-Amino-4-hydroxy-6-(erythro-1,2,3-trihydroxypropyl)dihydropteridine triphosphate  (cytosol)
   Genes: SGL_RS14545

34. Dihydroneopterin triphosphate pyrophosphatase (DNTPPA), EC 3.6.1.67
   H2O + 2-Amino-4-hydroxy-6-(erythro-1,2,3-trihydroxypropyl)dihydropteridine triphosphate → H+ + Diphosphate + Dihydroneopterin monophosphate  (cytosol)
   Genes: SGL_RS05605 or SGL_RS14875 or SGL_RS16030

35. Dihydroneopterin monophosphate dephosphorylase (DNMPPA), EC 3.6.1, 3.6.1.-
   H2O + Dihydroneopterin monophosphate → Phosphate + Dihydroneopterin  (cytosol)
   Genes: SGL_RS05605 or SGL_RS14875 or SGL_RS16030

36. 3,4-Dihydroxy-2-butanone-4-phosphate synthase (DB4PS), EC 4.1.99.12
   D-Ribulose 5-phosphate → H+ + 3,4-dihydroxy-2-butanone 4-phosphate + Formate  (cytosol)
   Genes: SGL_RS10240

37. Riboflavin synthase (RBFSa), EC 2.5.1.78, 2.5.1.9
   3,4-dihydroxy-2-butanone 4-phosphate + 4-(1-D-Ribitylamino)-5-aminouracil → 2 H2O + Phosphate + 6,7-Dimethyl-8-(1-D-ribityl)lumazine  (cytosol)
   Genes: SGL_RS06985

38. Riboflavin synthase (RBFSb), EC 2.5.1.9
   2 6,7-Dimethyl-8-(1-D-ribityl)lumazine → Riboflavin C17H20N4O6 + 4-(1-D-Ribitylamino)-5-aminouracil  (cytosol)
   Genes: SGL_RS12575

39. Riboflavin kinase (RBFK), EC 2.7.1.26
   ATP C10H12N5O13P3 + Riboflavin C17H20N4O6 → ADP C10H12N5O10P2 + H+ + FMN C17H19N4O9P  (cytosol)
   Genes: SGL_RS07670

40. FMN adenylyltransferase (FMNAT), EC 2.7.7.2
   ATP C10H12N5O13P3 + H+ + FMN C17H19N4O9P → Diphosphate + FAD  (cytosol)
   Genes: SGL_RS07670

41. Isochorismate synthase (ICHORS), EC 5.4.4.2
   Chorismate ⇌ Isochorismate  (cytosol)
   Genes: SGL_RS09915 or SGL_RS14335

42. 2-succinyl-6-hydroxy-2,4-cyclohexadiene 1-carboxylate synthase (SHCHCS2)
   Isochorismate + Succinate semialdehyde-thiamin diphosphate anion → Pyruvate + Thiamine diphosphate + 2-Succinyl-6-hydroxy-2,4-cyclohexadiene-1-carboxylate  (cytosol)
   Genes: SGL_RS14335

43. O-succinylbenzoate-CoA synthase (SUCBZS), EC 4.2.1.113
   2-Succinyl-6-hydroxy-2,4-cyclohexadiene-1-carboxylate → H2O + O-Succinylbenzoate  (cytosol)
   Genes: SGL_RS13720

44. O-succinylbenzoate-CoA ligase (SUCBZL), EC 6.2.1.26
   ATP C10H12N5O13P3 + CoA + O-Succinylbenzoate → Diphosphate + AMP C10H12N5O7P + O-Succinylbenzoyl-CoA  (cytosol)
   Genes: SGL_RS14105

45. Naphthoate synthase (NPHS), EC 4.1.3.36
   O-Succinylbenzoyl-CoA → CoA + 1,4-Dihydroxy-2-naphthoate  (cytosol)
   Genes: SGL_RS06810

46. 1-deoxy-D-xylulose 5-phosphate synthase (DXPS), EC 2.2.1.7
   H+ + Pyruvate + Glyceraldehyde 3-phosphate → CO2 + 1-deoxy-D-xylulose 5-phosphate  (cytosol)
   Genes: SGL_RS04515

47. 1-deoxy-D-xylulose reductoisomerase (DXPRIi), EC 1.1.1.267
   H+ + NADPH + 1-deoxy-D-xylulose 5-phosphate → NADP+ + 2-C-methyl-D-erythritol 4-phosphate  (cytosol)
   Genes: SGL_RS13380

48. 2-C-methyl-D-erythritol 4-phosphate cytidylyltransferase (MEPCT), EC 2.7.7.60
   H+ + CTP C9H12N3O14P3 + 2-C-methyl-D-erythritol 4-phosphate → Diphosphate + 4-(cytidine 5'-diphospho)-2-C-methyl-D-erythritol  (cytosol)
   Genes: SGL_RS11415

49. 4-(cytidine 5'-diphospho)-2-C-methyl-D-erythritol kinase (CDPMEK), EC 2.7.1.148
   ATP C10H12N5O13P3 + 4-(cytidine 5'-diphospho)-2-C-methyl-D-erythritol → ADP C10H12N5O10P2 + H+ + 2-phospho-4-(cytidine 5'-diphospho)-2-C-methyl-D-erythritol  (cytosol)
   Genes: SGL_RS02315

50. 2-C-methyl-D-erythritol 2,4-cyclodiphosphate synthase (MECDPS), EC 4.6.1.12
   2-phospho-4-(cytidine 5'-diphospho)-2-C-methyl-D-erythritol → CMP C9H12N3O8P + 2-C-methyl-D-erythritol 2,4-cyclodiphosphate  (cytosol)
   Genes: SGL_RS06450

51. 2-oxoglutarate decarboxylase (OXGDC2), EC 4.1.1.71
   H+ + 2-Oxoglutarate + Thiamine diphosphate → CO2 + Succinate semialdehyde-thiamin diphosphate anion  (cytosol)
   Genes: SGL_RS14335

52. NAD kinase (NADK), EC 2.7.1.23
   ATP C10H12N5O13P3 + NAD+ → ADP C10H12N5O10P2 + H+ + NADP+  (cytosol)
   Genes: SGL_RS09345 or SGL_RS12025

53. Nicotinamide-nucleotide adenylyltransferase (NMNAT), EC 2.7.7.1, 2.7.7.18
   ATP C10H12N5O13P3 + H+ + NMN C11H14N2O8P → NAD+ + Diphosphate  (cytosol)
   Genes: SGL_RS16030

54. 3-methyl-2-oxobutanoate hydroxymethyltransferase (MOHMT), EC 2.1.2.11
   H2O + 3-Methyl-2-oxobutanoate + 5,10-Methylenetetrahydrofolate → 5,6,7,8-Tetrahydrofolate + 2-Dehydropantoate  (cytosol)
   Genes: SGL_RS16615

55. 2-dehydropantoate 2-reductase (DPR), EC 1.1.1.169
   H+ + NADPH + 2-Dehydropantoate → NADP+ + (R)-Pantoate  (cytosol)
   Genes: SGL_RS17215

56. Octaprenyl-hydroxybenzoate decarboxylase (OPHBDC), EC 4.1.1.98
   H+ + 3-Octaprenyl-4-hydroxybenzoate → CO2 + 2-Octaprenylphenol  (cytosol)
   Genes: SGL_RS02795 or SGL_RS03420

57. L threonine kinase (LTHRK), EC 2.7.1.177
   ATP C10H12N5O13P3 + L-Threonine → ADP C10H12N5O10P2 + H+ + L-Threonine O-3-phosphate  (cytosol)
   Genes: SGL_RS16190

58. L threonine phosphate decarboxylase (THRPDC), EC 4.1.1.81
   H+ + L-Threonine O-3-phosphate → CO2 + D-1-Aminopropan-2-ol O-phosphate  (cytosol)
   Genes: SGL_RS06405

59. 4-amino-4-deoxychorismate synthase (ADCS), EC 2.6.1.85
   L-Glutamine + Chorismate → L-Glutamate + 4-amino-4-deoxychorismate  (cytosol)
   Genes: SGL_RS10370

60. 4-aminobenzoate synthase (ADCL), EC 4.1.3.38
   4-amino-4-deoxychorismate → H+ + Pyruvate + 4-Aminobenzoate  (cytosol)
   Genes: SGL_RS07250

61. Phosphopantothenoylcysteine decarboxylase (PPCDC), EC 4.1.1.36
   H+ + N-((R)-4-Phosphopantothenoyl)-L-cysteine → CO2 + Pantetheine 4'-phosphate  (cytosol)
   Genes: SGL_RS08945

62. Pantetheine-phosphate adenylyltransferase (PTPATi), EC 2.7.7.3
   ATP C10H12N5O13P3 + H+ + Pantetheine 4'-phosphate ⇌ Diphosphate + Dephospho-CoA  (cytosol)
   Genes: SGL_RS15225

63. Dephospho-CoA kinase (DPCOAK), EC 2.7.1.24
   ATP C10H12N5O13P3 + Dephospho-CoA → ADP C10H12N5O10P2 + H+ + CoA  (cytosol)
   Genes: SGL_RS16940

64. 5-amino-6-(5-phosphoribosylamino)uracil reductase (APRAUR), EC 1.1.1.193
   H+ + NADPH + 5-Amino-6-(5'-phosphoribosylamino)uracil → NADP+ + 5-Amino-6-(5'-phosphoribitylamino)uracil  (cytosol)
   Genes: SGL_RS13965

65. Pyrimidine phosphatase (PMDPHT), EC 3.1.3.-, 3.1.3.104
   H2O + 5-Amino-6-(5'-phosphoribitylamino)uracil → Phosphate + 4-(1-D-Ribitylamino)-5-aminouracil  (cytosol)
   Genes: SGL_RS13795

Genes: SGL_RS14280, SGL_RS02315, SGL_RS04385, SGL_RS14880, SGL_RS17230, SGL_RS13535, SGL_RS15560, SGL_RS15620, SGL_RS03345, SGL_RS05455, SGL_RS10380, SGL_RS13380, SGL_RS04515, SGL_RS07670, SGL_RS05470, SGL_RS14860, SGL_RS05605, SGL_RS14875, SGL_RS16030, SGL_RS16940, SGL_RS17215, SGL_RS10200, SGL_RS11230, SGL_RS15155, SGL_RS12490, SGL_RS07880, SGL_RS14665, SGL_RS02445, SGL_RS06800, SGL_RS14545, SGL_RS10240, SGL_RS13390, SGL_RS10195, SGL_RS07710, SGL_RS09915, SGL_RS14335, SGL_RS09345, SGL_RS12025, SGL_RS06450, SGL_RS11415, SGL_RS08710, SGL_RS10105, SGL_RS16615, SGL_RS11305, SGL_RS06810, SGL_RS02795, SGL_RS03420, SGL_RS13795, SGL_RS09870, SGL_RS03055, SGL_RS09640, SGL_RS16190, SGL_RS13720, SGL_RS15225, SGL_RS17340, SGL_RS06985, SGL_RS12575, SGL_RS06405, SGL_RS14105, SGL_RS10370, SGL_RS07250, SGL_RS14480, SGL_RS12770, SGL_RS16675, SGL_RS09590, SGL_RS08945, SGL_RS13965